SRR9220035.asm1 (Gibbons-Lab/2021_microbiome_course_data): Nucleotide Metabolism
Organism: an organism or community that the file does not name
13 reactions and 12 genes.
The model file names no subsystems; reactions are grouped by the subsystem or pathway that their identifiers have in BiGG, VMH, KEGG or MetaCyc, so a group may be only a fragment of its pathway.

1. Adenylate kinase (Inorganic triphosphate), EC 2.7.4.3
   AMP + Inorganic triphosphate ⇌ ADP + Diphosphate  (cytosol)
   Genes: k141_31_961

2. Adenylate kinase (Inorganic triphosphate)
   AMP + Inorganic triphosphate ⇌ ADP + Diphosphate  (cytosol)
   Genes: k141_31_961

3. NCAIR synthetase and NCAIR mutase
   5-amino-1-(5-phospho-D-ribosyl)imidazole + ATP + Bicarbonate → 5-amino-1-(5-phospho-D-ribosyl)imidazole-4-carboxylate + ADP + H+ + Phosphate  (cytosol)
   Genes: k141_31_771 and k141_31_772

4. Aspartate carbamoyltransferase
   L-Aspartate + Carbamoyl phosphate → N-Carbamoyl-L-aspartate + H+ + Phosphate  (cytosol)
   Genes: k141_31_480

5. ATP pyridoxal 5'-phosphotransferase
   ATP + Pyridoxamine → ADP + Pyridoxamine 5'-phosphate + H+  (cytosol)
   Genes: k141_31_25

6. CTP synthase  NH3, EC 6.3.4.2
   ATP + Ammonium + UTP → ADP + CTP + 2 H+ + Phosphate  (cytosol)
   Genes: k141_31_538

7. Dihydoorotic acid dehydrogenase NAD
   (S)-Dihydroorotate + NAD+ → H+ + NADH + Orotate  (cytosol)
   Genes: k141_31_475

8. Glutamyl-tRNA synthetase
   ATP + L-Glutamate + TRNA (Glu) → AMP + L-Glutamyl-tRNA(Glu) + Diphosphate  (cytosol)
   Genes: k141_31_1125

9. 5-Methylcytosine aminohydrolase, EC 3.5.4.1
   5-Methylcytosine + H2O + H+ → Ammonium + Thymine  (cytosol)
   Genes: k141_30_20 or k141_31_705

10. NAD kinase dTTP
   DTTP + NAD+ ⇌ DTDP + NADP+ + H+  (cytosol)
   Genes: k141_31_262

11. Purine-nucleoside phosphorylase (Deoxyguanosine)
   Deoxyguanosine + Phosphate ⇌ 2-Deoxy-D-ribose 1-phosphate + Guanine  (cytosol)

12. Purine-nucleoside phosphorylase (Xanthosine)
   Phosphate + Xanthosine ⇌ Alpha-D-Ribose 1-phosphate + Xanthine  (cytosol)

13. ITP cytidine 5'-phosphotransferase
   Cytidine + ITP → CMP + IDP + H+  (cytosol)
   Genes: k141_31_326